One subsystem of Lactobacillus plantarum strain RI-405 (Tjmoutinho/Lactobacillus), a genome-scale metabolic model of Lactiplantibacillus plantarum: 3 reactions and 1 gene.
The model file names no subsystems; reactions are grouped by the subsystem or pathway that their identifiers have in BiGG, VMH, KEGG or MetaCyc, so a group may be only a fragment of its pathway.

- H2O + NAD + Geranial <=> NADH + 2 H+ + Geranic acid in the cytosol. rxn07875 (EC 1.2.1.-, 1.2.1.86), encoded by 1590_._363_._peg_._2689.
- H2O + NAD + (R)-(+)-Citronellal <=> NADH + 2 H+ + Citronellate in the cytosol. rxn07876 (EC 1.2.1.-), encoded by 1590_._363_._peg_._2689.
- H2O + NAD + (S)-(-)-Citronellal <=> NADH + 2 H+ + Citronellate in the cytosol. rxn07885 (EC 1.2.1.-), encoded by 1590_._363_._peg_._2689.

Subsystem: Geraniol degradation